A KEGG organism pathway
Organism: Hymenobacter sp. APR13 (Prokaryotes > Bacteria > Bacteroidota > Hymenobacter)
Derived from the reference map by orthology, which does not show that the pathway is active here.

[Reactions]
  Daidzin => Daidzein. Daidzin + H2O <=> Daidzein + beta-D-Glucose (R13051, EC 3.2.1.21). Catalysed by beta-glucosidase: N008_09585, N008_15020; beta-glucosidase: N008_16565.
  Genistin => Genistein. Genistin + H2O <=> Genistein + beta-D-Glucose (R13052, EC 3.2.1.21). Catalysed by beta-glucosidase: N008_09585, N008_15020; beta-glucosidase: N008_16565.
  Isoquercitrin => Quercetin. Isoquercitrin + H2O <=> Quercetin + beta-D-Glucose (R13065, EC 3.2.1.21). Catalysed by beta-glucosidase: N008_09585, N008_15020; beta-glucosidase: N008_16565.
  Naringenin 7-O-beta-D-glucoside => Naringenin. Naringenin 7-O-beta-D-glucoside + H2O <=> Naringenin + beta-D-Glucose (R13081, EC 3.2.1.21). Catalysed by beta-glucosidase: N008_09585, N008_15020; beta-glucosidase: N008_16565.

Name of this pathway: Degradation of flavonoids - Hymenobacter sp. APR13
KEGG pathway hym00946
Class: Metabolism > Biosynthesis of other secondary metabolites
